pkno (Chenmengpin/computational-biology): Pentose Phosphate Pathway
Organism: an organism or community that the file does not name
7 reactions and 6 genes.

1. glucose 6-phosphate dehydrogenase, EC 1.1.1.363, 1.1.1.49
   D-Glucose6-phosphate + Nicotinamideadeninedinucleotidephosphate ⇌ 6-phospho-D-glucono-1,5-lactone + H+ + Nicotinamideadeninedinucleotidephosphate-reduced  (cytosol)
   Genes: PKNH_1228300

2. 6-phosphogluconolactonase, EC 3.1.1.31
   6-phospho-D-glucono-1,5-lactone + H2O → 6-Phospho-D-gluconate + H+  (cytosol)
   Genes: PKNH_1228300

3. phosphogluconate dehydrogenase, EC 1.1.1.351, 1.1.1.44
   6-Phospho-D-gluconate + Nicotinamideadeninedinucleotidephosphate → CO2 + Nicotinamideadeninedinucleotidephosphate-reduced + D-Ribulose5-phosphate  (cytosol)
   Genes: PKNH_1227400

4. ribulose 5-phosphate 3-epimerase, EC 5.1.3.1
   D-Ribulose5-phosphate ⇌ D-Xylulose5-phosphate  (cytosol)
   Genes: PKNH_1439100

5. ribose-5-phosphate isomerase, EC 5.3.1.6
   alpha-D-Ribose5-phosphate ⇌ D-Ribulose5-phosphate  (cytosol)
   Genes: PKNH_1018500

6. phosphoribosylpyrophosphate synthetase, EC 2.7.6.1
   ATP + alpha-D-Ribose5-phosphate ⇌ AMP + H+ + 5-Phospho-alpha-D-ribose1-diphosphate  (cytosol)
   Genes: PKNH_1200800 or PKNH_1203700

7. transaldolase, EC 2.2.1.2
   Glyceraldehyde3-phosphate + Sedoheptulose7-phosphate ⇌ D-Erythrose4-phosphate + D-Fructose6-phosphate  (cytosol)